Path2Models BMID000000141119: N-Glycan biosynthesis
Organism: Geobacillus sp. (strain Y412MC52)
1 reaction and 1 gene.
The model assigns no subsystems; reactions are grouped by the KEGG pathway of their KEGG reaction, so a group may be only a fragment of its pathway. Arrows are two-way because the pipeline did not curate directions.

1. GDPmannose:dolichyl-phosphate O-beta-D-mannosyltransferase (MNXR59218_i), EC 2.4.1.83
   H(+) + GDP-alpha-D-mannose + Dolichyl phosphate <-> Dolichyl phosphate D-mannose + GDP(2-)  (intracellular)
   Genes: GYMC52_2006